A KEGG organism pathway
Organism: Actinomadura sp. WMMB 499 (Prokaryotes > Bacteria > Actinomycetota > Actinomadura) (part 2 of 2)
Genes are placed on KEGG's reference pathway by orthology. The organism may not use every step.

[Reaction sequence 15 (genes listed for only part of it)]
(4) 1-Deoxy-D-xylulose 5-phosphate + Iminoglycine + Thiocarboxy-[sulfur-carrier protein] => 2-[(2R,5Z)-2-Carboxy-4-methylthiazol-5(2H)-ylidene]ethyl phosphate. 1-Deoxy-D-xylulose 5-phosphate + Iminoglycine + Thiocarboxy-[sulfur-carrier protein] <=> 2-[(2R,5Z)-2-Carboxy-4-methylthiazol-5(2H)-ylidene]ethyl phosphate + Sulfur-carrier protein + 2 H2O (R10247, EC 2.8.1.10). Catalysed by thiazole synthase: F7P10_36525.
(5) 2-[(2R,5Z)-2-Carboxy-4-methylthiazol-5(2H)-ylidene]ethyl phosphate => 2-(2-Carboxy-4-methylthiazol-5-yl)ethyl phosphate. Reaction R09977. No gene is listed for this step.
(6) New starting compound: Aminoimidazole ribotide => 4-Amino-2-methyl-5-(phosphooxymethyl)pyrimidine. Aminoimidazole ribotide + S-Adenosyl-L-methionine <=> 4-Amino-2-methyl-5-(phosphooxymethyl)pyrimidine + 5'-Deoxyadenosine + L-Methionine + Formate + CO (R03472, EC 4.1.99.17). Catalysed by phosphomethylpyrimidine synthase: thiC (F7P10_41425).
(7) 4-Amino-2-methyl-5-(phosphooxymethyl)pyrimidine => 4-Amino-5-hydroxymethyl-2-methylpyrimidine diphosphate. ATP + 4-Amino-2-methyl-5-(phosphooxymethyl)pyrimidine <=> ADP + 4-Amino-5-hydroxymethyl-2-methylpyrimidine diphosphate (R04509, EC 2.7.4.7). Catalysed by hydroxymethylpyrimidine/phosphomethylpyrimidine kinase: thiD (F7P10_33730).
(8) 4-Amino-5-hydroxymethyl-2-methylpyrimidine diphosphate + 2-(2-Carboxy-4-methylthiazol-5-yl)ethyl phosphate => Thiamin monophosphate. 4-Amino-5-hydroxymethyl-2-methylpyrimidine diphosphate + 2-(2-Carboxy-4-methylthiazol-5-yl)ethyl phosphate <=> Thiamin monophosphate + Diphosphate + CO2 (R10712, EC 2.5.1.3). Catalysed by thiamine-phosphate pyrophosphorylase: F7P10_36550.
(9) Thiamin monophosphate => Thiamin diphosphate. ATP + Thiamin monophosphate <=> ADP + Thiamin diphosphate (R00617, EC 2.7.4.16). Catalysed by thiamine-monophosphate kinase: F7P10_33720.

[Reaction sequence 16 (genes listed for only part of it)]
(1) GTP => 2,5-Diamino-6-(5-phospho-D-ribosylamino)pyrimidin-4(3H)-one. GTP + 4 H2O <=> Formate + 2,5-Diamino-6-(5-phospho-D-ribosylamino)pyrimidin-4(3H)-one + 2 Orthophosphate (R00425, EC 3.5.4.25). Catalysed by 3,4-dihydroxy 2-butanone 4-phosphate synthase / GTP cyclohydrolase II: F7P10_36765.
(2) 2,5-Diamino-6-(5-phospho-D-ribosylamino)pyrimidin-4(3H)-one => 5-Amino-6-(5'-phosphoribosylamino)uracil. Reaction R03459. No gene is listed for this step.
(3) 5-Amino-6-(5'-phosphoribosylamino)uracil => 5-Amino-6-(5'-phospho-D-ribitylamino)uracil. Reaction R03458. No gene is listed for this step.
(4) 5-Amino-6-(5'-phospho-D-ribitylamino)uracil => 5-Amino-6-(1-D-ribitylamino)uracil. Reaction R07280. No gene is listed for this step.
(5) New starting compound: D-Ribulose 5-phosphate => L-3,4-Dihydroxybutan-2-one 4-phosphate. D-Ribulose 5-phosphate <=> L-3,4-Dihydroxybutan-2-one 4-phosphate + Formate (R07281, EC 4.1.99.12). Catalysed by 3,4-dihydroxy 2-butanone 4-phosphate synthase / GTP cyclohydrolase II: F7P10_36765.
(6) 5-Amino-6-(1-D-ribitylamino)uracil + L-3,4-Dihydroxybutan-2-one 4-phosphate => 6,7-Dimethyl-8-(D-ribityl)lumazine. 5-Amino-6-(1-D-ribitylamino)uracil + L-3,4-Dihydroxybutan-2-one 4-phosphate <=> 6,7-Dimethyl-8-(D-ribityl)lumazine + 2 H2O + Orthophosphate (R04457, EC 2.5.1.78). Catalysed by 6,7-dimethyl-8-ribityllumazine synthase: F7P10_36770.
(7) 6,7-Dimethyl-8-(D-ribityl)lumazine => Riboflavin. 2 6,7-Dimethyl-8-(D-ribityl)lumazine <=> Riboflavin + 5-Amino-6-(1-D-ribitylamino)uracil (R00066, EC 2.5.1.9). Catalysed by riboflavin synthase: F7P10_36755.
(8) Riboflavin => FMN. ATP + Riboflavin <=> ADP + FMN (R00549, EC 2.7.1.26). Catalysed by riboflavin kinase / FMN adenylyltransferase: F7P10_34935.
(9) FMN => FAD. ATP + FMN <=> Diphosphate + FAD (R00161, EC 2.7.7.2). Catalysed by riboflavin kinase / FMN adenylyltransferase: F7P10_34935.

[Reaction sequence 17 (genes listed for only part of it)]
(1) Malonyl-[acyl-carrier protein] => Malonyl-[acp] methyl ester. Reaction R09543. No gene is listed for this step.
(2) Malonyl-[acp] methyl ester => 3-Ketoglutaryl-[acp] methyl ester. Malonyl-[acp] methyl ester + Malonyl-[acyl-carrier protein] <=> 3-Ketoglutaryl-[acp] methyl ester + CO2 + Acyl-carrier protein (R10115, EC 2.3.1.179). Catalysed by 3-oxoacyl-[acyl-carrier-protein] synthase II: F7P10_07140, fabF (F7P10_16330).
(3) 3-Ketoglutaryl-[acp] methyl ester => 3-Hydroxyglutaryl-[acp] methyl ester. 3-Ketoglutaryl-[acp] methyl ester + NADPH + H+ <=> 3-Hydroxyglutaryl-[acp] methyl ester + NADP+ (R10116, EC 1.1.1.100). Catalysed by 3-oxoacyl-[acyl-carrier protein] reductase: F7P10_00820, F7P10_00850, F7P10_03035, F7P10_10700, F7P10_12890, fabG (F7P10_14865), F7P10_21755, F7P10_23440, fabG (F7P10_38540), F7P10_39295.
(4) 3-Hydroxyglutaryl-[acp] methyl ester => Enoylglutaryl-[acp] methyl ester. Reaction R10117. No gene is listed for this step.
(5) Enoylglutaryl-[acp] methyl ester => Glutaryl-[acp] methyl ester. Enoylglutaryl-[acp] methyl ester + NADPH + H+ <=> Glutaryl-[acp] methyl ester + NADP+ (R10118, EC 1.3.1.10). Catalysed by enoyl-[acyl-carrier protein] reductase I: fabI (F7P10_16305).
(6) Glutaryl-[acp] methyl ester => 3-Ketopimeloyl-[acp] methyl ester. Glutaryl-[acp] methyl ester + Malonyl-[acyl-carrier protein] <=> 3-Ketopimeloyl-[acp] methyl ester + CO2 + Acyl-carrier protein (R10119, EC 2.3.1.179). Catalysed by 3-oxoacyl-[acyl-carrier-protein] synthase II: F7P10_07140, fabF.
(7) 3-Ketopimeloyl-[acp] methyl ester => 3-Hydroxypimeloyl-[acp] methyl ester. 3-Ketopimeloyl-[acp] methyl ester + NADPH + H+ <=> 3-Hydroxypimeloyl-[acp] methyl ester + NADP+ (R10120, EC 1.1.1.100). Catalysed by 3-oxoacyl-[acyl-carrier protein] reductase: F7P10_00820, F7P10_00850, F7P10_03035, F7P10_10700, F7P10_12890, fabG, F7P10_21755, F7P10_23440, F7P10_39295.
(8) 3-Hydroxypimeloyl-[acp] methyl ester => Enoylpimeloyl-[acp] methyl ester. Reaction R10121. No gene is listed for this step.
(9) Enoylpimeloyl-[acp] methyl ester => Pimeloyl-[acyl-carrier protein] methyl ester. Enoylpimeloyl-[acp] methyl ester + NADPH + H+ <=> Pimeloyl-[acyl-carrier protein] methyl ester + NADP+ (R10122, EC 1.3.1.10). Catalysed by enoyl-[acyl-carrier protein] reductase I: fabI.
(10) Pimeloyl-[acyl-carrier protein] methyl ester => Pimeloyl-[acyl-carrier protein]. Reaction R09725. No gene is listed for this step.

[Reaction sequence 18 (genes listed for only part of it)]
(1) D-Glucose 1-phosphate => UDP-glucose. UTP + D-Glucose 1-phosphate <=> Diphosphate + UDP-glucose (R00289, EC 2.7.7.9). Catalysed by UTP--glucose-1-phosphate uridylyltransferase: galU (F7P10_11030).
(2) UDP-glucose => UDP-glucuronate. UDP-glucose + H2O + 2 NAD+ <=> UDP-glucuronate + 2 NADH + 2 H+ (R00286, EC 1.1.1.22). Catalysed by UDPglucose 6-dehydrogenase: F7P10_12145, F7P10_22820.
(3) UDP-glucuronate => beta-D-Glucuronoside. Reaction R01383. No gene is listed for this step.
(4) beta-D-Glucuronoside => D-Glucuronate. H2O + beta-D-Glucuronoside <=> D-Glucuronate + Alcohol (R01478, EC 3.2.1.31). Catalysed by beta-glucuronidase: uidA (F7P10_09300).
(5) D-Glucuronate => L-Gulonate. Reaction R01481. No gene is listed for this step.
(6) L-Gulonate => L-Gulono-1,4-lactone. L-Gulono-1,4-lactone + H2O <=> L-Gulonate (R02933, EC 3.1.1.17). Catalysed by gluconolactonase: F7P10_22685.
(7) L-Gulono-1,4-lactone => Ascorbate. Reaction R03184 then R00647 or R10053. No gene is listed for this step.

[Reaction sequence 19 (genes listed for only part of it)]
(1) L-Valine <=> 3-Methyl-2-oxobutanoic acid. L-Valine + 2-Oxoglutarate <=> 3-Methyl-2-oxobutanoic acid + L-Glutamate (R01214, EC 2.6.1.42). Catalysed by branched-chain amino acid aminotransferase: F7P10_03045, F7P10_33225.
(2) 3-Methyl-2-oxobutanoic acid => 2-Dehydropantoate. 5,10-Methylenetetrahydrofolate + 3-Methyl-2-oxobutanoic acid + H2O <=> Tetrahydrofolate + 2-Dehydropantoate (R01226, EC 2.1.2.11). Catalysed by 3-methyl-2-oxobutanoate hydroxymethyltransferase: panB (F7P10_36090).
(3) 2-Dehydropantoate => (R)-Pantoate. Reaction R02472. No gene is listed for this step.
(4) New starting compound: L-Aspartate => beta-Alanine. L-Aspartate <=> beta-Alanine + CO2 (R00489, EC 4.1.1.11). Catalysed by aspartate 1-decarboxylase: F7P10_16675, F7P10_33415.
(5) (R)-Pantoate + beta-Alanine => Pantothenate. ATP + (R)-Pantoate + beta-Alanine <=> AMP + Diphosphate + Pantothenate (R02473, EC 6.3.2.1). Catalysed by pantoate--beta-alanine ligase: F7P10_16680.

[Reaction sequence 20 (genes listed for only part of it)]
(1) GTP => (8S)-3',8-Cyclo-7,8-dihydroguanosine 5'-triphosphate. GTP + S-Adenosyl-L-methionine + Reduced acceptor <=> (8S)-3',8-Cyclo-7,8-dihydroguanosine 5'-triphosphate + 5'-Deoxyadenosine + L-Methionine + Acceptor (R09394, EC 4.1.99.22). Catalysed by GTP 3',8-cyclase: moaA (F7P10_00905).
(2) (8S)-3',8-Cyclo-7,8-dihydroguanosine 5'-triphosphate => Precursor Z. (8S)-3',8-Cyclo-7,8-dihydroguanosine 5'-triphosphate + H2O <=> Precursor Z + Diphosphate (R11372, EC 4.6.1.17). Catalysed by cyclic pyranopterin monophosphate synthase: moaC (F7P10_11020).
(3) Precursor Z => Molybdopterin. Precursor Z + 2 Thiocarboxy-[sulfur-carrier protein] <=> Molybdopterin + 2 Sulfur-carrier protein (R09395, EC 2.8.1.12). Catalysed by molybdopterin synthase catalytic subunit: F7P10_31900.
(4) Molybdopterin => Adenylated molybdopterin. Reaction R09726. No gene is listed for this step.
(5) Adenylated molybdopterin => Molybdoenzyme molybdenum cofactor. Adenylated molybdopterin + Molybdate <=> Molybdoenzyme molybdenum cofactor + AMP + H2O (R09735, EC 2.10.1.1). Catalysed by molybdopterin molybdotransferase: F7P10_11025.

[Reaction sequence 21 (genes listed for only part of it)]
(1) Tetrahydrofolate => 5,10-Methylenetetrahydrofolate. 5,10-Methylenetetrahydrofolate + Glycine + H2O <=> Tetrahydrofolate + L-Serine (R00945, EC 2.1.2.1). Catalysed by glycine hydroxymethyltransferase: F7P10_01415, F7P10_27680.
(2) 5,10-Methylenetetrahydrofolate <=> 5,10-Methenyltetrahydrofolate. 5,10-Methylenetetrahydrofolate + NADP+ <=> 5,10-Methenyltetrahydrofolate + NADPH (R01220, EC 1.5.1.5). Catalysed by methylenetetrahydrofolate dehydrogenase (NADP+) / methenyltetrahydrofolate cyclohydrolase: F7P10_12700.
(3) 5,10-Methenyltetrahydrofolate <=> 10-Formyltetrahydrofolate. 5,10-Methenyltetrahydrofolate + H2O <=> 10-Formyltetrahydrofolate + H+ (R01655, EC 3.5.4.9). Catalysed by methylenetetrahydrofolate dehydrogenase (NADP+) / methenyltetrahydrofolate cyclohydrolase: F7P10_12700.
(4) 10-Formyltetrahydrofolate => Tetrahydrofolate. Reaction R00943. No gene is listed for this step.

[Further reactions]
  Cobalt-sirohydrochlorin => Cobalt-factor III. Cobalt-sirohydrochlorin + S-Adenosyl-L-methionine <=> Cobalt-factor III + S-Adenosyl-L-homocysteine (R05808, EC 2.1.1.151). Catalysed by precorrin-2 C20-methyltransferase / precorrin-3B C17-methyltransferase: F7P10_03345.
  Cobalt-precorrin 4 => Cobalt-precorrin 5A. Cobalt-precorrin 4 + S-Adenosyl-L-methionine <=> Cobalt-precorrin 5A + S-Adenosyl-L-homocysteine (R05810, EC 2.1.1.271). Catalysed by precorrin-4/cobalt-precorrin-4 C11-methyltransferase: cobM.
  Cobalt-precorrin 6 => Cobalt-dihydro-precorrin 6. Cobalt-precorrin 6 + NADH + H+ <=> Cobalt-dihydro-precorrin 6 + NAD+ (R05812, EC 1.3.1.106). Catalysed by precorrin-6A/cobalt-precorrin-6A reductase: F7P10_03340.
  Cobalt-dihydro-precorrin 6 => Cobalt-precorrin 7. Cobalt-dihydro-precorrin 6 + S-Adenosyl-L-methionine <=> Cobalt-precorrin 7 + S-Adenosyl-L-homocysteine + CO2 (R07774, EC 2.1.1.196). Catalysed by precorrin-6B C5,15-methyltransferase / cobalt-precorrin-6B C5,C15-methyltransferase: cbiE, F7P10_08675.
  Cobalt-precorrin 7 => Cobalt-precorrin 8. Cobalt-precorrin 7 + S-Adenosyl-L-methionine <=> Cobalt-precorrin 8 + S-Adenosyl-L-homocysteine (R07775, EC 2.1.1.289). Catalysed by precorrin-6B C5,15-methyltransferase / cobalt-precorrin-6B C5,C15-methyltransferase: cbiE, F7P10_08675.
  Cobalt-precorrin 8 <=> Cobyrinate (R05814, EC 5.4.99.60). Catalysed by precorrin-8X/cobalt-precorrin-8 methylmutase: F7P10_03350, F7P10_08665.
  Cobyrinate => Cob(II)yrinate a,c diamide. Cobyrinate + 2 L-Glutamine + 2 ATP + 2 H2O <=> Cob(II)yrinate a,c diamide + 2 L-Glutamate + 2 ADP + 2 Orthophosphate (R05815, EC 6.3.5.11). Catalysed by cobyrinic acid a,c-diamide synthase: F7P10_08690.
  2-Polyprenyl-6-hydroxyphenol => 2-Polyprenyl-6-methoxyphenol. 2-Polyprenyl-6-hydroxyphenol + S-Adenosyl-L-methionine <=> 2-Polyprenyl-6-methoxyphenol + S-Adenosyl-L-homocysteine (R08769, EC 2.1.1.222). Catalysed by 2-polyprenyl-6-hydroxyphenyl methylase / 3-demethylubiquinone-9 3-methyltransferase: F7P10_28635.
  2-Methoxy-6-all-trans-polyprenyl-1,4-benzoquinol => 5-Methoxy-2-methyl-3-(all-trans-polyprenyl)benzene-1,4-diol. S-Adenosyl-L-methionine + 2-Methoxy-6-all-trans-polyprenyl-1,4-benzoquinol <=> S-Adenosyl-L-homocysteine + 5-Methoxy-2-methyl-3-(all-trans-polyprenyl)benzene-1,4-diol (R09737, EC 2.1.1.201). Catalysed by demethylmenaquinone methyltransferase / 2-methoxy-6-polyprenyl-1,4-benzoquinol methylase: F7P10_24365.
  3-Demethylubiquinol => Ubiquinol. S-Adenosyl-L-methionine + 3-Demethylubiquinol <=> S-Adenosyl-L-homocysteine + Ubiquinol (R12657, EC 2.1.1.64). Catalysed by 2-polyprenyl-6-hydroxyphenyl methylase / 3-demethylubiquinone-9 3-methyltransferase: F7P10_28635.
  D-Fructose 6-phosphate => D-Mannose 6-phosphate. D-Mannose 6-phosphate <=> D-Fructose 6-phosphate (R00772, EC 5.3.1.8). Catalysed by mannose-6-phosphate isomerase: F7P10_41085.
  D-Mannose 1-phosphate => GDP-mannose. GTP + D-Mannose 1-phosphate <=> Diphosphate + GDP-mannose (R00885, EC 2.7.7.13). Catalysed by mannose-1-phosphate guanylyltransferase: F7P10_11895.
  7,8-Dihydroneopterin => 6-(Hydroxymethyl)-7,8-dihydropterin. 7,8-Dihydroneopterin <=> Glycolaldehyde + 6-(Hydroxymethyl)-7,8-dihydropterin (R03504, EC 4.1.2.25). Catalysed by 7,8-dihydroneopterin aldolase/epimerase/oxygenase: folB (F7P10_16790).
  6-(Hydroxymethyl)-7,8-dihydropterin => Dihydropteroate. 6-(Hydroxymethyl)-7,8-dihydropterin + 4-Aminobenzoate <=> Dihydropteroate + H2O (R03066, EC 2.5.1.15). Catalysed by dihydropteroate synthase: folP (F7P10_16800), folP (F7P10_40525).
  6-Hydroxymethyl-7,8-dihydropterin diphosphate => Dihydropteroate. 6-Hydroxymethyl-7,8-dihydropterin diphosphate + 4-Aminobenzoate <=> Diphosphate + Dihydropteroate (R03067, EC 2.5.1.15). Catalysed by dihydropteroate synthase: folP.
  Dihydropteroate => Dihydrofolate. ATP + Dihydropteroate + L-Glutamate <=> ADP + Orthophosphate + Dihydrofolate (R02237, EC 6.3.2.12, 6.3.2.17). Catalysed by dihydrofolate synthase / folylpolyglutamate synthase: F7P10_07925, F7P10_07930.
  2-Oxo-3-hydroxy-4-phosphobutanoate <=> O-Phospho-4-hydroxy-L-threonine. O-Phospho-4-hydroxy-L-threonine + 2-Oxoglutarate <=> 2-Oxo-3-hydroxy-4-phosphobutanoate + L-Glutamate (R05085, EC 2.6.1.52). Catalysed by phosphoserine aminotransferase: F7P10_13005.
  Pyridoxine phosphate => Pyridoxal phosphate. Pyridoxine phosphate + Oxygen <=> Hydrogen peroxide + Pyridoxal phosphate (R00278, EC 1.4.3.5). Catalysed by pyridoxamine 5'-phosphate oxidase: pdxH (F7P10_12990).
  (2S)-2-Phospholactate => (2S)-Lactyl-2-diphospho-5'-guanosine. (2S)-2-Phospholactate + GTP <=> (2S)-Lactyl-2-diphospho-5'-guanosine + Diphosphate (R09397, EC 2.7.7.68). Catalysed by 2-phospho-L-lactate/phosphoenolpyruvate guanylyltransferase: cofC (F7P10_33665).
  (2S)-Lactyl-2-diphospho-5'-guanosine + 7,8-Didemethyl-8-hydroxy-5-deazariboflavin => Coenzyme F420-0. 7,8-Didemethyl-8-hydroxy-5-deazariboflavin + (2S)-Lactyl-2-diphospho-5'-guanosine <=> Coenzyme F420-0 + GMP (R09398, EC 2.7.8.28). Catalysed by LPPG:FO 2-phospho-L-lactate transferase: F7P10_11795.
  6-Amino-6-deoxyfutalosine => Futalosine. 6-Amino-6-deoxyfutalosine + H2O <=> Futalosine + Ammonia (R10695, EC 3.5.4.40). Catalysed by aminodeoxyfutalosine deaminase: F7P10_41115.
  3-Aminopropanal => beta-Alanine. 3-Aminopropanal + NAD+ + H2O <=> beta-Alanine + NADH + H+ (R00904, EC 1.2.1.3). Catalysed by aldehyde dehydrogenase (NAD+): F7P10_03165, F7P10_03190, F7P10_05025, F7P10_05430, F7P10_08205, F7P10_12460, F7P10_25560, F7P10_38090, F7P10_38390.
  8-Amino-7-(carboxyamino)nonanoate => Dethiobiotin. 8-Amino-7-(carboxyamino)nonanoate + ATP <=> Dethiobiotin + ADP + Orthophosphate (R12934, EC 6.3.3.3). Catalysed by dethiobiotin synthetase: bioD.
  L-Glutamate => gamma-L-Glutamyl-L-cysteine. ATP + L-Glutamate + L-Cysteine <=> ADP + Orthophosphate + gamma-L-Glutamyl-L-cysteine (R00894, EC 6.3.2.2). Catalysed by glutamate---cysteine ligase: egtA (F7P10_32750).
  D-Ribose 5-phosphate + D-Glyceraldehyde 3-phosphate + L-Glutamine => Pyridoxal phosphate. D-Ribose 5-phosphate + D-Glyceraldehyde 3-phosphate + L-Glutamine <=> Pyridoxal phosphate + L-Glutamate + 3 H2O + Orthophosphate (R10089, EC 4.3.3.6). Catalysed by pyridoxal 5'-phosphate synthase pdxS subunit: pdxS (F7P10_40165); pyridoxal 5'-phosphate synthase pdxT subunit: pdxT (F7P10_40175).
  7,8-Dihydroneopterin 3'-triphosphate => 7,8-Dihydroneopterin. 7,8-Dihydroneopterin 3'-triphosphate + 3 H2O <=> 7,8-Dihydroneopterin + 3 Orthophosphate (R04620, EC 3.1.3.1). Catalysed by alkaline phosphatase D: F7P10_05535, F7P10_11875, F7P10_18495.
  Chorismate => 4-Amino-4-deoxychorismate. Chorismate + L-Glutamine <=> 4-Amino-4-deoxychorismate + L-Glutamate (R01716, EC 2.6.1.85). Catalysed by para-aminobenzoate synthetase component II: F7P10_20270; para-aminobenzoate synthetase component I: F7P10_03050.
  Phylloquinone => Phylloquinol. Phylloquinone + NADH + H+ <=> Phylloquinol + NAD+ (R03816, EC 1.6.5.2). Catalysed by NAD(P)H dehydrogenase (quinone): F7P10_11695; NAD(P)H dehydrogenase (quinone): wrbA (F7P10_21005).
  Heme => Heme O. Heme + H2O + trans,trans-Farnesyl diphosphate <=> Heme O + Diphosphate (R07411, EC 2.5.1.141). Catalysed by heme o synthase: F7P10_01195.
  Heme O => Heme A. Heme O + H2O + 2 Acceptor <=> Heme A + 2 Reduced acceptor (R07412, EC 1.17.99.9). Catalysed by heme a synthase: F7P10_01185.
  GTP => 7,8-Dihydroneopterin 3'-triphosphate. GTP + H2O <=> 7,8-Dihydroneopterin 3'-triphosphate + Formate (R00424, EC 3.5.4.16). Catalysed by GTP cyclohydrolase IA: folE (F7P10_16805).
  4-Methyl-5-(2-phosphooxyethyl)thiazole + 4-Amino-5-hydroxymethyl-2-methylpyrimidine diphosphate => Thiamin monophosphate. 4-Amino-5-hydroxymethyl-2-methylpyrimidine diphosphate + 4-Methyl-5-(2-phosphooxyethyl)thiazole <=> Diphosphate + Thiamin monophosphate (R03223, EC 2.5.1.3). Catalysed by thiamine-phosphate pyrophosphorylase: F7P10_36550.
  Menaquinone => Menaquinol. Menaquinone + H+ + NADH <=> Menaquinol + NAD+ (R02964, EC 1.6.5.2). Catalysed by NAD(P)H dehydrogenase (quinone): F7P10_11695; NAD(P)H dehydrogenase (quinone): wrbA.
  NAD+ => NADP+. ATP + NAD+ <=> ADP + NADP+ (R00104, EC 2.7.1.23). Catalysed by NAD+ kinase: F7P10_01665.
  Tetrahydrofolate <=> THF-L-glutamate. ATP + Tetrahydrofolate + L-Glutamate <=> ADP + Orthophosphate + THF-L-glutamate (R00942, EC 6.3.2.17). Catalysed by dihydrofolate synthase / folylpolyglutamate synthase: F7P10_07925, F7P10_07930.
  Thiamine => 5-(2-Hydroxyethyl)-4-methylthiazole + 4-Amino-5-hydroxymethyl-2-methylpyrimidine. Thiamine + H2O <=> 4-Amino-5-hydroxymethyl-2-methylpyrimidine + 5-(2-Hydroxyethyl)-4-methylthiazole + H+ (R02133, EC 3.5.99.2). Catalysed by thiaminase (transcriptional activator TenA): F7P10_19925, F7P10_39675.
  4-Amino-5-hydroxymethyl-2-methylpyrimidine => 4-Amino-2-methyl-5-(phosphooxymethyl)pyrimidine. ATP + 4-Amino-5-hydroxymethyl-2-methylpyrimidine <=> ADP + 4-Amino-2-methyl-5-(phosphooxymethyl)pyrimidine (R03471, EC 2.7.1.49). Catalysed by hydroxymethylpyrimidine/phosphomethylpyrimidine kinase: thiD.
  Enzyme N6-(dihydrolipoyl)lysine <=> Enzyme N6-(lipoyl)lysine. Enzyme N6-(dihydrolipoyl)lysine + NAD+ <=> Enzyme N6-(lipoyl)lysine + NADH + H+ (R07618, EC 1.8.1.4). Catalysed by dihydrolipoyl dehydrogenase: lpdA (F7P10_27960), lpdA (F7P10_36175).
  L-Methionine => S-Adenosyl-L-methionine. Orthophosphate + Diphosphate + S-Adenosyl-L-methionine <=> ATP + L-Methionine + H2O (R00177, EC 2.5.1.6). Catalysed by S-adenosylmethionine synthetase: F7P10_36700.
  Nicotinamide => Nicotinate. Nicotinamide + H2O <=> Nicotinate + Ammonia (R01268, EC 3.5.1.19). Catalysed by nicotinamidase/pyrazinamidase: F7P10_27470.
  Nicotinate => Nicotinate D-ribonucleotide. Nicotinate D-ribonucleotide + Diphosphate + ADP + Orthophosphate <=> Nicotinate + 5-Phospho-alpha-D-ribose 1-diphosphate + ATP + H2O + H+ (R01724, EC 6.3.4.21). Catalysed by nicotinate phosphoribosyltransferase: F7P10_27475.
  Cob(I)alamin => Cobamide coenzyme. ATP + Cob(I)alamin <=> Triphosphate + Cobamide coenzyme (R01492, EC 2.5.1.17). Catalysed by cob(I)alamin adenosyltransferase: F7P10_27200; cob(I)alamin adenosyltransferase: cobO.
  3-(4-Hydroxyphenyl)pyruvate => Homogentisate. 3-(4-Hydroxyphenyl)pyruvate + Oxygen <=> Homogentisate + CO2 (R02521, EC 1.13.11.27). Catalysed by 4-hydroxyphenylpyruvate dioxygenase: hppD (F7P10_30455).
  L-Cysteine => [Enzyme]-S-sulfanylcysteine. [Enzyme]-cysteine + L-Cysteine <=> [Enzyme]-S-sulfanylcysteine + L-Alanine (R07460, EC 2.8.1.7). Catalysed by cysteine desulfurase: F7P10_36260.
  Octanoic acid => [Lipoyl-carrier protein E2]-N6-octanoyl-L-lysine. ATP + Octanoic acid + Lipoyl-carrier protein E2 <=> [Lipoyl-carrier protein E2]-N6-octanoyl-L-lysine + AMP + Diphosphate (R12429, EC 6.3.1.20). Catalysed by lipoate---protein ligase: F7P10_07595.
  THF-polyglutamate <=> THF-polyglutamate. ATP + THF-polyglutamate(n) + L-Glutamate <=> ADP + Orthophosphate + THF-polyglutamate(n+1) (R04241, EC 6.3.2.17). Catalysed by dihydrofolate synthase / folylpolyglutamate synthase: F7P10_07925, F7P10_07930.

[Other genes on the map]
  folK (F7P10_16785): 2-amino-4-hydroxy-6-hydroxymethyldihydropteridine diphosphokinase [K00950; EC 2.7.6.3]

Name of this pathway: Biosynthesis of cofactors - Actinomadura sp. WMMB 499
KEGG pathway actw01240

[Modules complete in this genome]
  Adenine ribonucleotide biosynthesis, IMP => ADP,ATP (M00049)
  Pyrimidine ribonucleotide biosynthesis, UMP => UDP/UTP,CDP/CTP (M00052)
  NAD biosynthesis, aspartate => quinolinate => NAD (M00115)
  Coenzyme A biosynthesis, pantothenate => CoA (M00120)
  Biotin biosynthesis, pimeloyl-ACP/CoA => biotin (M00123)
  Lipoic acid biosynthesis, plants and bacteria, octanoyl-ACP => dihydrolipoyl-E2/H (M00881)
  NAD biosynthesis, tryptophan => quinolinate => NAD (M00912)
  Pyridoxal phosphate biosynthesis, R5P + glyceraldehyde-3P + glutamine => pyridoxal-P (M00916)
